One subsystem of AGORA 1.03 Lactobacillus rhamnosus LMS2-1, a genome-scale metabolic model of Lactobacillus rhamnosus LMS2-1: 10 reactions and 11 genes.

reaction | equation | compartment | EC | gene rule | PMID
N-Acetylglucosamine-6-Phosphate Deacetylase | N-acetyl-D-glucosamine 6-phosphate(2-) + H2O => acetate + D-Glucosamine 6-phosphate | cytosol | 3.5.1.25 | 525361.3.peg.1785 or 525361.3.peg.799 | -
Glucosamine-6-Phosphate Deaminase | D-Glucosamine 6-phosphate + H2O => D-Fructose 6-phosphate + Ammonium | cytosol | 3.5.99.6 | 525361.3.peg.1698 | -
Glutamine-Fructose-6-Phosphate Transaminase | D-Fructose 6-phosphate + L-glutamine => D-Glucosamine 6-phosphate + L-glutamate(1-) | cytosol | 2.6.1.16 | 525361.3.peg.944 | -
UDP-N-Acetylglucosamine Diphosphorylase | N-Acetyl-D-glucosamine 1-phosphate + H+ + UTP => Diphosphate + UDP-N-acetyl-alpha-D-glucosamine(2-) | cytosol | 2.7.7.23 | 525361.3.peg.1277 | -
UDP-N-acetylglucosamine 2-epimerase | UDP-N-acetyl-alpha-D-glucosamine(2-) <=> UDP-N-acetyl-D-mannosamine | cytosol | 5.1.3.14 | 525361.3.peg.2449 | -
UDP-N-acetyl-D-glucosamine 2-epimerase (Hydrolysis) | H2O + UDP-N-acetyl-alpha-D-glucosamine(2-) <=> N-acetyl-D-mannosamine + H+ + UDP | cytosol | 3.2.1.183, 5.1.3.14, 5.1.3.7 | 525361.3.peg.2449 | -
N-Acetyl-D-Mannosamine Kinase | N-acetyl-D-mannosamine + ATP => N-acetyl-D-mannosamine 6-phosphate(2-) + ADP + H+ | cytosol | 2.7.1.60 | 525361.3.peg.1581 | -
UDP-N-Acetylglucosamine 4-Epimerase | UDP-N-acetyl-alpha-D-glucosamine(2-) <=> UDP-N-acetyl-D-galactosamine(2-) | cytosol | 5.1.3.2, 5.1.3.7 | 525361.3.peg.2170 or 525361.3.peg.2444 | -
UDP-N-acetylglucosamine 1-carboxyvinyltransferase (EC 2.5.1.7) | Phosphoenolpyruvate + UDP-N-acetyl-alpha-D-glucosamine(2-) <=> phosphate + UDP-N-acetyl-3-O-(1-carboxyvinyl)-D-glucosamine | cytosol | 2.5.1.7 | 525361.3.peg.1320 | -
UDPgalactopyranose mutase | UDP-D-galactose(2-) => UDP-D-galacto-1,4-furanose | cytosol | 5.4.99.9 | 525361.3.peg.2413 | -

Subsystem: Aminosugar metabolism